Lactobacillus salivarius strain JCM 1230 (Tjmoutinho/Lactobacillus): Anthocyanin biosynthesis
Organism: Ligilactobacillus salivarius
6 reactions and 1 gene.
The model file names no subsystems; reactions are grouped by the subsystem or pathway that their identifiers have in BiGG, VMH, KEGG or MetaCyc, so a group may be only a fragment of its pathway.

reaction | equation | compartment | EC | gene rule | PMID
rxn07670_c: hydroxycinnamoyl-CoA:anthocyanidin 3,5-diglucoside 5-O-glucoside-6'''-O-hydroxycinnamoyltransferase | 4-Coumaroyl-CoA + Pelargonin ⇌ CoA + Pelargonidin 3-O-beta-D-glucoside 5-O-(6-coumaroyl-beta-D-glucoside) | cytosol | 2.3.1.153 | 1624__SBML_DOT1SBML_DOT__peg_._1568 | -
rxn07721_c: hydroxycinnamoyl-CoA:anthocyanidin 3,5-diglucoside 5-O-glucoside-6'''-O-hydroxycinnamoyltransferase | Caffeoyl-CoA + Cyanin ⇌ CoA + Cyanidin 3-glucoside 5-caffeoylglucoside | cytosol | 2.3.1.153 | 1624__SBML_DOT1SBML_DOT__peg_._1568 | -
rxn07734_c: hydroxycinnamoyl-CoA:anthocyanidin 3,5-diglucoside 5-O-glucoside-6'''-O-hydroxycinnamoyltransferase | Caffeoyl-CoA + Delphin ⇌ CoA + Delphinidin 3-glucoside 5-caffoyl-glucoside | cytosol | 2.3.1.153 | 1624__SBML_DOT1SBML_DOT__peg_._1568 | -
rxn07673_c: hydroxycinnamoyl-CoA:anthocyanidin 3,5-diglucoside 5-O-glucoside-6'''-O-hydroxycinnamoyltransferase | 4-Coumaroyl-CoA + Delphin ⇌ CoA + Delphinidin 3-O-beta-D-glucoside 5-O-(6-coumaroyl-beta-D-glucoside) | cytosol | 2.3.1.153 | 1624__SBML_DOT1SBML_DOT__peg_._1568 | -
rxn07720_c: hydroxycinnamoyl-CoA:anthocyanidin 3,5-diglucoside 5-O-glucoside-6'''-O-hydroxycinnamoyltransferase | Caffeoyl-CoA + Pelargonin ⇌ CoA + Pelargonidin 3-glucoside 5-caffeoylglucoside | cytosol | 2.3.1.153 | 1624__SBML_DOT1SBML_DOT__peg_._1568 | -
rxn07672_c: hydroxycinnamoyl-CoA:anthocyanidin 3,5-diglucoside 5-O-glucoside-6'''-O-hydroxycinnamoyltransferase | 4-Coumaroyl-CoA + Cyanin ⇌ CoA + Cyanidin 3-O-beta-D-glucoside 5-O-(6-coumaroyl-beta-D-glucoside) | cytosol | 2.3.1.153 | 1624__SBML_DOT1SBML_DOT__peg_._1568 | -